Androgen and estrogen synthesis and metabolism in Homo sapiens
Subsystem of recon2 (ImNotaGit/MTA), a genome-scale metabolic model of Homo sapiens. It holds 57 reactions and 34 genes.

reaction | equation | compartment | EC | gene rule | PMID
RE1582 | O2 + H+ + NADPH + Estrone cytosol -> H2O + NADP+ + 4-hydroxyestrone | cytosol | 1.14.13.67 | - | 1449532, 9380738
RE1629 | S-Adenosyl-L-methionine + 4-hydroxyestrone <-> H+ + S-Adenosyl-L-homocysteine + 4-methoxyestrone | cytosol | 2.1.1.6 | - | 11559542, 9380738
RE1627 | S-Adenosyl-L-methionine + 2-Hydroxyestradiol-17beta <-> H+ + S-Adenosyl-L-homocysteine + 2-hydroxy-3-methoxy-17beta-estradiol | cytosol | 2.1.1.6 | - | 11559542, 9380738
RE1628 | S-Adenosyl-L-methionine + 4-hydroxy-17beta-estradiol <-> H+ + S-Adenosyl-L-homocysteine + 4-methoxy-17beta-estradiol | cytosol | 2.1.1.6 | - | 11559542, 9380738
RE1630 | S-Adenosyl-L-methionine + 2-Hydroxyestrone <-> H+ + S-Adenosyl-L-homocysteine + 2-Methoxyestrone | cytosol | 2.1.1.6 | - | 11559542, 9380738
RE1631 | S-Adenosyl-L-methionine + 2-Hydroxyestrone <-> H+ + S-Adenosyl-L-homocysteine + 2-hydroxy-3-methoxyestrone | cytosol | 2.1.1.6 | - | 11559542, 9380738
RE2386 | S-Adenosyl-L-methionine + 2-Hydroxyestradiol-17beta <-> H+ + S-Adenosyl-L-homocysteine + 2-Methoxyestradiol-17beta | cytosol | 2.1.1.6 | - | 11559542
RE1582 | H+ + Estrone cytosol + NADPH + O2 -> H2O + 4-hydroxyestrone + NADP+ | lysosome | 1.14.13.67 | - | 1449532, 9380738
RE1582 | O2 + H+ + NADPH + Estrone cytosol -> H2O + NADP+ + 4-hydroxyestrone | endoplasmic reticulum | 1.14.13.67 | CYP3A4 | 1449532, 9380738
RE1587 | O2 + H+ + NADPH + Estrone cytosol -> H2O + NADP+ + 2-Hydroxyestrone | cytosol | 1.14.13.67 | - | 1449532, 9380738
RE1587 | H+ + Estrone cytosol + NADPH + O2 -> H2O + NADP+ + 2-Hydroxyestrone | lysosome | 1.14.13.67 | - | 1449532, 9380738
RE1587 | O2 + H+ + NADPH + Estrone cytosol -> H2O + NADP+ + 2-Hydroxyestrone | endoplasmic reticulum | 1.14.13.67 | CYP3A4 | 1449532, 9380738
RE1630 | S-Adenosyl-L-methionine + 2-Hydroxyestrone <-> S-Adenosyl-L-homocysteine + H+ + 2-Methoxyestrone | endoplasmic reticulum | 2.1.1.6 | - | 11559542, 9380738
RE1632 | O2 + H+ + NADPH + Estradiol c -> H2O + NADP+ + 4-hydroxy-17beta-estradiol | cytosol | 1.14.13.67 | - | 1449532, 9380738
RE1632 | O2 + H+ + NADPH + Estradiol c -> H2O + NADP+ + 4-hydroxy-17beta-estradiol | endoplasmic reticulum | 1.14.13.67 | CYP3A4 | 1449532, 9380738
RE1635 | Reduced glutathione + 17beta-estradiol-2,3-quinone <-> 2-hydroxy-17beta-estradiol-4-S-glutathione | mitochondrion | 2.5.1.18 | (GSTZ1) or (MGST1) or (GSTK1) | 9705753
RE1635 | Reduced glutathione + 17beta-estradiol-2,3-quinone <-> 2-hydroxy-17beta-estradiol-4-S-glutathione | endoplasmic reticulum | 2.5.1.18 | (MGST3) or (MGST2) or (MGST1) | 9705753
RE1635 | 17beta-estradiol-2,3-quinone + Reduced glutathione <-> 2-hydroxy-17beta-estradiol-4-S-glutathione | peroxisome | 2.5.1.18 | GSTK1 | 9705753
RE1699 | 2 H2O + 3 O2 + estrone-2,3-semiquinone -> 4 H+ + 4 superoxide + estrone-2,3-quinone | cytosol | - | - | 9380738
RE1815 | Reduced glutathione + estrone-2,3-quinone <-> 2-hydroxyestrone-1-S-glutathione | cytosol | 2.5.1.18 | - | 12119004, 9380738
RE2319 | Reduced glutathione + estrone-2,3-quinone <-> 2-hydroxyestrone-4-S-glutathione | cytosol | 2.5.1.18 | - | 9380738
RE1700 | 2 H2O + 3 O2 + estrone-3,4-semiquinone -> 4 H+ + 4 superoxide + estrone-3,4-quinone | cytosol | - | - | 9380738
RE1817 | Reduced glutathione + estrone-3,4-quinone <-> 4-hydroxyestrone-2-S-glutathione | cytosol | 2.5.1.18 | - | 12119004, 9380738
RE1701 | 2 H2O + 3 O2 + 17beta-estradiol-2,3-semiquinone -> 4 H+ + 4 superoxide + 17beta-estradiol-2,3-quinone | cytosol | - | - | 9380738
RE1635 | Reduced glutathione + 17beta-estradiol-2,3-quinone <-> 2-hydroxy-17beta-estradiol-4-S-glutathione | cytosol | 2.5.1.18 | - | 9705753
RE2318 | Reduced glutathione + 17beta-estradiol-2,3-quinone <-> 2-hydroxy-17beta-estradiol-1-S-glutathione | cytosol | 2.5.1.18 | - | 9380738
RE1702 | 2 H2O + 3 O2 + 17beta-estradiol-3,4-semiquinone -> 4 H+ + 4 superoxide + 17beta-estradiol-3,4-quinone | cytosol | - | - | 9380738
RE1816 | Reduced glutathione + 17beta-estradiol-3,4-quinone <-> 4-hydroxy-17beta-estradiol-2-S-glutathione | cytosol | 2.5.1.18 | - | 12119004, 9380738
RE1815 | Reduced glutathione + estrone-2,3-quinone <-> 2-hydroxyestrone-1-S-glutathione | mitochondrion | 2.5.1.18 | (GSTZ1) or (MGST1) or (GSTK1) | 12119004, 9380738
RE1815 | Reduced glutathione + estrone-2,3-quinone <-> 2-hydroxyestrone-1-S-glutathione | endoplasmic reticulum | 2.5.1.18 | (MGST3) or (MGST2) or (MGST1) | 12119004, 9380738
RE1815 | Reduced glutathione + estrone-2,3-quinone <-> 2-hydroxyestrone-1-S-glutathione | peroxisome | 2.5.1.18 | GSTK1 | 12119004, 9380738
RE1816 | Reduced glutathione + 17beta-estradiol-3,4-quinone <-> 4-hydroxy-17beta-estradiol-2-S-glutathione | mitochondrion | 2.5.1.18 | (GSTZ1) or (MGST1) or (GSTK1) | 12119004, 9380738
RE1816 | Reduced glutathione + 17beta-estradiol-3,4-quinone <-> 4-hydroxy-17beta-estradiol-2-S-glutathione | endoplasmic reticulum | 2.5.1.18 | (MGST3) or (MGST2) or (MGST1) | 12119004, 9380738
RE1816 | Reduced glutathione + 17beta-estradiol-3,4-quinone <-> 4-hydroxy-17beta-estradiol-2-S-glutathione | peroxisome | 2.5.1.18 | GSTK1 | 12119004, 9380738
RE1817 | Reduced glutathione + estrone-3,4-quinone <-> 4-hydroxyestrone-2-S-glutathione | mitochondrion | 2.5.1.18 | (GSTZ1) or (MGST1) or (GSTK1) | 12119004, 9380738
RE1817 | Reduced glutathione + estrone-3,4-quinone <-> 4-hydroxyestrone-2-S-glutathione | endoplasmic reticulum | 2.5.1.18 | (MGST3) or (MGST2) or (MGST1) | 12119004, 9380738
RE1817 | Reduced glutathione + estrone-3,4-quinone <-> 4-hydroxyestrone-2-S-glutathione | peroxisome | 2.5.1.18 | GSTK1 | 12119004, 9380738
RE2235 | O2 + H+ + NADPH + Estrone cytosol -> H2O + NADP+ + 16alpha-Hydroxyestrone | cytosol | 1.14.14.1 | - | 10337002, 12038704
RE2235 | O2 + H+ + NADPH + Estrone cytosol -> H2O + NADP+ + 16alpha-Hydroxyestrone | endoplasmic reticulum | 1.14.14.1 | (CYP1A1) or (CYP1A2) or (CYP2E1) or (CYP3A4) or (CYP2C8) or (CYP2D6) or (CYP2A6) or (CYP19A1) or (CYP2C9) or (CYP4B1) or (CYP2B6) or (CYP3A5) or (CYP2A7) or (CYP3A7) or (CYP2F1) or (CYP2C18) or (CYP2J2) or (CYP4F8) or (CYP1B1) or (CYP2A13) or (CYP4Z1) or (CYP4X1) or (CYP2S1) or (CYP3A43) or (CYP4F11) or (CYP4F12) | 10337002, 12038704
RE2318 | Reduced glutathione + 17beta-estradiol-2,3-quinone <-> 2-hydroxy-17beta-estradiol-1-S-glutathione | mitochondrion | 2.5.1.18 | (GSTZ1) or (MGST1) or (GSTK1) | 9380738
RE2318 | Reduced glutathione + 17beta-estradiol-2,3-quinone <-> 2-hydroxy-17beta-estradiol-1-S-glutathione | endoplasmic reticulum | 2.5.1.18 | (MGST3) or (MGST2) or (MGST1) | 9380738
RE2318 | 17beta-estradiol-2,3-quinone + Reduced glutathione <-> 2-hydroxy-17beta-estradiol-1-S-glutathione | peroxisome | 2.5.1.18 | GSTK1 | 9380738
RE2319 | Reduced glutathione + estrone-2,3-quinone <-> 2-hydroxyestrone-4-S-glutathione | mitochondrion | 2.5.1.18 | (GSTZ1) or (MGST1) or (GSTK1) | 9380738
RE2319 | Reduced glutathione + estrone-2,3-quinone <-> 2-hydroxyestrone-4-S-glutathione | endoplasmic reticulum | 2.5.1.18 | (MGST3) or (MGST2) or (MGST1) | 9380738
RE2319 | Reduced glutathione + estrone-2,3-quinone <-> 2-hydroxyestrone-4-S-glutathione | peroxisome | 2.5.1.18 | GSTK1 | 9380738
RE3013 | O2 + H+ + NADPH + Estradiol c -> H2O + NADP+ + 2-Hydroxyestradiol-17beta | cytosol | 1.14.14.1 | - | 9380738
RE3013 | O2 + H+ + NADPH + Estradiol c -> H2O + NADP+ + 2-Hydroxyestradiol-17beta | endoplasmic reticulum | 1.14.14.1 | (CYP1A1) or (CYP1A2) or (CYP2E1) or (CYP3A4) or (CYP2C8) or (CYP2D6) or (CYP2A6) or (CYP19A1) or (CYP2C9) or (CYP4B1) or (CYP2B6) or (CYP3A5) or (CYP2A7) or (CYP3A7) or (CYP2F1) or (CYP2C18) or (CYP2J2) or (CYP4F8) or (CYP1B1) or (CYP2A13) or (CYP4Z1) or (CYP4X1) or (CYP2S1) or (CYP3A43) or (CYP4F11) or (CYP4F12) | 9380738
RE3108 | NADP+ + 5alpha-androstane-3alpha,17beta-diol <-> H+ + NADPH + 17beta-hydroxy-5alpha-androstan-3-one | cytosol | 1.1.1.50 | - | 10487690, 11134149
RE3111 | H+ + NAD+ + Androst-5-ene-3beta,17beta-diol <-> NADH + 17beta-hydroxy-5alpha-androstan-3-one | cytosol | 1.1.1.145 | - | 10487690, 11134149
RE3218 | H+ + 17beta-hydroxy-5alpha-androstan-3-one + sulfate <-> H2O + 5alpha-Dihydrotestosterone sulfate | cytosol | 3.1.6.2 | STS | 11886493
RE3111 | H+ + NAD+ + Androst-5-ene-3beta,17beta-diol <-> NADH + 17beta-hydroxy-5alpha-androstan-3-one | mitochondrion | 1.1.1.145 | (HSD3B1) or (HSD3B2) | 10487690, 11134149
RE3111 | H+ + NAD+ + Androst-5-ene-3beta,17beta-diol <-> 17beta-hydroxy-5alpha-androstan-3-one + NADH | endoplasmic reticulum | 1.1.1.145 | (HSD3B1) or (HSD3B2) | 10487690, 11134149
RE3218 | 17beta-hydroxy-5alpha-androstan-3-one + H+ + sulfate <-> H2O + 5alpha-Dihydrotestosterone sulfate | endoplasmic reticulum | 3.1.6.2 | STS | 11886493
RE3218 | H+ + sulfate + 17beta-hydroxy-5alpha-androstan-3-one <-> H2O + 5alpha-Dihydrotestosterone sulfate | lysosome | 3.1.6.2 | STS | 11886493
RE3220 | H+ + androsterone + sulfate <-> H2O + androsterone sulfate | cytosol | 3.1.6.2 | STS | 2969800
RE3220 | H+ + sulfate + androsterone <-> H2O + androsterone sulfate | lysosome | 3.1.6.2 | STS | 2969800
RE3220 | androsterone + H+ + sulfate <-> H2O + androsterone sulfate | endoplasmic reticulum | 3.1.6.2 | STS | 2969800

Genes: CYP3A4, GSTZ1, MGST1, GSTK1, MGST3, MGST2, CYP1A1, CYP1A2, CYP2E1, CYP2C8, CYP2D6, CYP2A6, CYP19A1, CYP2C9, CYP4B1, CYP2B6, CYP3A5, CYP2A7, CYP3A7, CYP2F1, CYP2C18, CYP2J2, CYP4F8, CYP1B1, CYP2A13, CYP4Z1, CYP4X1, CYP2S1, CYP3A43, CYP4F11, CYP4F12, HSD3B1, HSD3B2, STS